L-proline biosynthesis I in an organism or community that the file does not name
Subsystem of filtered-Reactions.tbl (DriesClose/Validation-PaRMMoSaHN), a genome-scale metabolic model of an organism or community that the file does not name. It holds 3 reactions and 2 genes.

1. ATP:L-glutamate 5-phosphotransferase (rxn00179_c0), EC 2.7.2.11
   ATP + L-Glutamate ⇌ ADP + L-Glutamyl 5-phosphate  (cytosol)
   Genes: EABAIN_08670

2. L-glutamate-5-semialdehyde:NADP+ 5-oxidoreductase (phosphorylating) (rxn02373_c0), EC 1.2.1.41
   H+ + NADPH + L-Glutamyl 5-phosphate → Phosphate + NADP + L-Glutamate5-semialdehyde  (cytosol)
   Genes: EABAIN_08665

3. (S)-4-Amino-5-oxopentanoate:NADP+ 5-oxidoreductase (rxn02990_c0), EC 1.2.1.41
   NADPH + L-Glutamyl 1-phosphate → Phosphate + NADP + L-Glutamate1-semialdehyde  (cytosol)
   Genes: EABAIN_08665